A KEGG organism pathway
Organism: Geobacillus sp. 12AMOR1 (Prokaryotes > Bacteria > Bacilli > Geobacillus)
Projected from a reference pathway through KEGG orthologs, so not all of it need apply to this organism.

[Reaction sequence 1]
1. 5-Phospho-alpha-D-ribose 1-diphosphate <=> 1-(5-Phospho-D-ribosyl)-ATP. 1-(5-Phospho-D-ribosyl)-ATP + Diphosphate <=> ATP + 5-Phospho-alpha-D-ribose 1-diphosphate (R01071, EC 2.4.2.17). Catalysed by ATP phosphoribosyltransferase: hisG (GARCT_03120); ATP phosphoribosyltransferase regulatory subunit: hisZ (GARCT_03121).
2. 1-(5-Phospho-D-ribosyl)-ATP => Phosphoribosyl-AMP. 1-(5-Phospho-D-ribosyl)-ATP + H2O <=> Phosphoribosyl-AMP + Diphosphate (R04035, EC 3.6.1.31). Catalysed by phosphoribosyl-AMP cyclohydrolase / phosphoribosyl-ATP pyrophosphohydrolase: hisE (GARCT_03114).
3. Phosphoribosyl-AMP => 5-(5-Phospho-D-ribosylaminoformimino)-1-(5-phosphoribosyl)-imidazole-4-carboxamide. Phosphoribosyl-AMP + H2O <=> 5-(5-Phospho-D-ribosylaminoformimino)-1-(5-phosphoribosyl)-imidazole-4-carboxamide (R04037, EC 3.5.4.19). Catalysed by phosphoribosyl-AMP cyclohydrolase / phosphoribosyl-ATP pyrophosphohydrolase: hisE.
4. 5-(5-Phospho-D-ribosylaminoformimino)-1-(5-phosphoribosyl)-imidazole-4-carboxamide <=> N-(5'-Phospho-D-1'-ribulosylformimino)-5-amino-1-(5''-phospho-D-ribosyl)-4-imidazolecarboxamide (R04640, EC 5.3.1.16). Catalysed by phosphoribosylformimino-5-aminoimidazole carboxamide ribotide isomerase: hisA (GARCT_03116).
5. N-(5'-Phospho-D-1'-ribulosylformimino)-5-amino-1-(5''-phospho-D-ribosyl)-4-imidazolecarboxamide => D-erythro-1-(Imidazol-4-yl)glycerol 3-phosphate. N-(5'-Phospho-D-1'-ribulosylformimino)-5-amino-1-(5''-phospho-D-ribosyl)-4-imidazolecarboxamide + L-Glutamine <=> D-erythro-1-(Imidazol-4-yl)glycerol 3-phosphate + 1-(5'-Phosphoribosyl)-5-amino-4-imidazolecarboxamide + L-Glutamate (R04558, EC 4.3.2.10). Catalysed by imidazole glycerol-phosphate synthase subunit HisF: hisF (GARCT_03115); imidazole glycerol-phosphate synthase subunit HisH: hisH1 (GARCT_03117).
6. D-erythro-1-(Imidazol-4-yl)glycerol 3-phosphate => 3-(Imidazol-4-yl)-2-oxopropyl phosphate. D-erythro-1-(Imidazol-4-yl)glycerol 3-phosphate <=> 3-(Imidazol-4-yl)-2-oxopropyl phosphate + H2O (R03457, EC 4.2.1.19). Catalysed by imidazoleglycerol-phosphate dehydratase: hisB (GARCT_03118).
7. 3-(Imidazol-4-yl)-2-oxopropyl phosphate <=> L-Histidinol phosphate. L-Histidinol phosphate + 2-Oxoglutarate <=> 3-(Imidazol-4-yl)-2-oxopropyl phosphate + L-Glutamate (R03243, EC 2.6.1.9). Catalysed by histidinol-phosphate aminotransferase: hisC (GARCT_02175).
8. L-Histidinol phosphate => L-Histidinol. L-Histidinol phosphate + H2O <=> L-Histidinol + Orthophosphate (R03013, EC 3.1.3.15). Catalysed by histidinol-phosphatase (PHP family): hisK_1 (GARCT_02224), hisK_2 (GARCT_02830).
9. L-Histidinol => L-Histidinal. L-Histidinol + NAD+ <=> L-Histidinal + NADH + H+ (R03012, EC 1.1.1.23). Catalysed by histidinol dehydrogenase: hisD (GARCT_03119).
10. L-Histidinal => L-Histidine. L-Histidinal + H2O + NAD+ <=> L-Histidine + NADH + H+ (R01163, EC 1.1.1.23). Catalysed by histidinol dehydrogenase: hisD.

[Reaction sequence 2 (genes listed for only part of it)]
1. L-Histidine => Urocanate. L-Histidine <=> Urocanate + Ammonia (R01168, EC 4.3.1.3). Catalysed by histidine ammonia-lyase: hutH (GARCT_00431).
2. Urocanate => 4-Imidazolone-5-propanoate. 4-Imidazolone-5-propanoate <=> Urocanate + H2O (R02914, EC 4.2.1.49). Catalysed by urocanate hydratase: hutU (GARCT_01376).
3. 4-Imidazolone-5-propanoate => N-Formimino-L-glutamate. 4-Imidazolone-5-propanoate + H2O <=> N-Formimino-L-glutamate (R02288, EC 3.5.2.7). Catalysed by imidazolonepropionase: hutI (GARCT_01377).
4. N-Formimino-L-glutamate => N-Formyl-L-glutamate. Reaction R02286. No gene is listed for this step.
5. N-Formyl-L-glutamate => L-Glutamate. Reaction R00525. No gene is listed for this step.
Alternative to steps 4-5: N-Formimino-L-glutamate => L-Glutamate. N-Formimino-L-glutamate + H2O <=> L-Glutamate + Formamide (R02285, EC 3.5.3.8). Catalysed by formiminoglutamase: hutG (GARCT_01374).

[Other genes on the map]
rebO (GARCT_00339): Flavin-dependent L-tryptophan oxidase RebO precursor [K03334; EC 1.4.3.2]

Name of this pathway: Histidine metabolism - Geobacillus sp. 12AMOR1
KEGG pathway gea00340
Class: Metabolism > Amino acid metabolism

[Modules complete in this genome]
Histidine biosynthesis, PRPP => histidine (M00026)
Histidine degradation, histidine => N-formiminoglutamate => glutamate (M00045)
